Reactions with no subsystem in an organism or community that the file does not name (part 362 of 453)
Subsystem of ATLASmodel_new (apachecolab/GEM-Generation-Pipeline), a genome-scale metabolic model of an organism or community that the file does not name. It holds 133845 reactions.

105364. R106196
   dXDP + Myosin heavy-chain phosphate <=> dXTP + Myosin heavy chain

105365. R106197
   dXDP + 1D-myo-Inositol 3,4,5,6-tetrakisphosphate <=> 1D-myo-Inositol 1,3,4-trisphosphate + dXTP

105366. R103681
   1D-myo-Inositol 1,3,4-trisphosphate + Ribulose <=> D-Ribulose 5-phosphate + D-myo-Inositol 1,3-bisphosphate

105367. R101847
   D-Ribulose 1,5-bisphosphate + N-((R)-Pantothenoyl)-L-cysteine <=> D-Ribulose 5-phosphate + (R)-4'-Phosphopantothenoyl-L-cysteine

105368. R101848
   D-Ribulose 1,5-bisphosphate + 2-Carboxy-D-arabinitol <=> D-Ribulose 5-phosphate + 2-Carboxy-D-arabinitol 1-phosphate

105369. R101851
   D-Ribulose 1,5-bisphosphate + Decaprenol phosphate <=> D-Ribulose 5-phosphate + di-trans,poly-cis-Decaprenyl diphosphate

105370. R101852
   D-Ribulose 1,5-bisphosphate + Adenosine tetraphosphate <=> D-Ribulose 5-phosphate + Adenosine 5'-pentaphosphate

105371. R101938
   Nicotinate D-ribonucleotide + Adenosine tetraphosphate <=> Nicotinate D-ribonucleoside + Adenosine 5'-pentaphosphate

105372. R102179
   N-Acylneuraminate 9-phosphate + Adenosine tetraphosphate <=> N-Acylneuraminate + Adenosine 5'-pentaphosphate

105373. R102563
   6-Phospho-2-dehydro-D-gluconate + Adenosine tetraphosphate <=> 2-Dehydro-D-galactonate + Adenosine 5'-pentaphosphate

105374. R102814
   Dihydrostreptomycin 6-phosphate + Adenosine tetraphosphate <=> Dihydrostreptomycin + Adenosine 5'-pentaphosphate

105375. R103329
   alpha-D-Glucose 1,6-bisphosphate + Adenosine tetraphosphate <=> D-Glucose 6-phosphate + Adenosine 5'-pentaphosphate

105376. R103467
   D-Glucono-1,5-lactone 6-phosphate + Adenosine tetraphosphate <=> D-Glucono-1,5-lactone + Adenosine 5'-pentaphosphate

105377. R103702
   1D-myo-Inositol 1,3,4-trisphosphate + Adenosine tetraphosphate <=> D-myo-Inositol 1,3-bisphosphate + Adenosine 5'-pentaphosphate

105378. R103703
   1D-myo-Inositol 1,3,4-trisphosphate + Adenosine tetraphosphate <=> D-myo-Inositol 3,4-bisphosphate + Adenosine 5'-pentaphosphate

105379. R103895
   [Acetyl-CoA carboxylase] phosphate + Adenosine tetraphosphate <=> Tropomyosin + Adenosine 5'-pentaphosphate

105380. R103976
   2-Acetyl-1-alkyl-sn-glycero-3-phosphate + Adenosine tetraphosphate <=> 1-Alkyl-2-acetyl-sn-glycerol + Adenosine 5'-pentaphosphate

105381. R104094
   3'-Deoxydihydrostreptomycin 6-phosphate + Adenosine tetraphosphate <=> 3'-Deoxydihydrostreptomycin + Adenosine 5'-pentaphosphate

105382. R104352
   1D-myo-Inositol 1,3,4,5-tetrakisphosphate + Adenosine tetraphosphate <=> 1D-myo-Inositol 1,3,4-trisphosphate + Adenosine 5'-pentaphosphate

105383. R103682
   1D-myo-Inositol 1,3,4-trisphosphate + Ribulose <=> D-Ribulose 5-phosphate + D-myo-Inositol 3,4-bisphosphate

105384. R101853
   D-Ribulose 1,5-bisphosphate + Deoxy-5-methylcytidylate <=> D-Ribulose 5-phosphate + 5-Methyldeoxycytidine diphosphate

105385. R101854
   D-Ribulose 1,5-bisphosphate + Deoxynucleoside diphosphate <=> D-Ribulose 5-phosphate + Deoxynucleoside triphosphate

105386. R101855
   D-Ribulose 1,5-bisphosphate + 5-Hydroxymethyldeoxycytidylate <=> D-Ribulose 5-phosphate + 2'-Deoxy-5-hydroxymethylcytidine-5'-diphosphate

105387. R101857
   D-Ribulose 1,5-bisphosphate + 5-(2-Hydroxyethyl)-4-methylthiazole <=> D-Ribulose 5-phosphate + 4-Methyl-5-(2-phosphoethyl)thiazole

105388. R101858
   D-Ribulose 1,5-bisphosphate + 4-Amino-2-methyl-5-phosphomethylpyrimidine <=> D-Ribulose 5-phosphate + 2-Methyl-4-amino-5-hydroxymethylpyrimidine diphosphate

105389. R101861
   D-Ribulose 1,5-bisphosphate + Calcium gluconate <=> D-Ribulose 5-phosphate + D-Gluconic acid + 6-Phospho-D-gluconate

105390. R101862
   D-Ribulose 1,5-bisphosphate + Tricalcium phosphate <=> Orthophosphate + Diphosphate + D-Ribulose 5-phosphate

105391. R101863
   D-Ribulose 1,5-bisphosphate + Hydroxyacetone <=> D-Ribulose 5-phosphate + Hydroxyacetone phosphate

105392. R101865
   D-Ribulose 1,5-bisphosphate + Betamethasone <=> D-Ribulose 5-phosphate + Dexamethasone sodium phosphate

105393. R101866
   D-Ribulose 1,5-bisphosphate + Trichloroethanol <=> D-Ribulose 5-phosphate + Triclofos

105394. R101867
   D-Ribulose 1,5-bisphosphate + 1-Diphosinositol pentakisphosphate <=> D-Ribulose 5-phosphate + 1D-myo-Inositol 1,5-bis(diphosphate) 2,3,4,6-tetrakisphosphate

105395. R101008
   D-Ribose 1,5-bisphosphate + 1-Diphosinositol pentakisphosphate <=> alpha-D-Ribose 1-phosphate + 1D-myo-Inositol 1,5-bis(diphosphate) 2,3,4,6-tetrakisphosphate

105396. R101547
   2,3-Bisphospho-D-glycerate + 1-Diphosinositol pentakisphosphate <=> 3-Phospho-D-glycerate + 1D-myo-Inositol 1,5-bis(diphosphate) 2,3,4,6-tetrakisphosphate

105397. R101548
   2,3-Bisphospho-D-glycerate + 1-Diphosinositol pentakisphosphate <=> 2-Phospho-D-glycerate + 1D-myo-Inositol 1,5-bis(diphosphate) 2,3,4,6-tetrakisphosphate

105398. R101972
   Nicotinate D-ribonucleotide + 1-Diphosinositol pentakisphosphate <=> Nicotinate D-ribonucleoside + 1D-myo-Inositol 1,5-bis(diphosphate) 2,3,4,6-tetrakisphosphate

105399. R102194
   N-Acylneuraminate 9-phosphate + 1-Diphosinositol pentakisphosphate <=> N-Acylneuraminate + 1D-myo-Inositol 1,5-bis(diphosphate) 2,3,4,6-tetrakisphosphate

105400. R102596
   6-Phospho-2-dehydro-D-gluconate + 1-Diphosinositol pentakisphosphate <=> 2-Dehydro-D-galactonate + 1D-myo-Inositol 1,5-bis(diphosphate) 2,3,4,6-tetrakisphosphate

105401. R102851
   Dihydrostreptomycin 6-phosphate + 1-Diphosinositol pentakisphosphate <=> Dihydrostreptomycin + 1D-myo-Inositol 1,5-bis(diphosphate) 2,3,4,6-tetrakisphosphate

105402. R103381
   alpha-D-Glucose 1,6-bisphosphate + 1-Diphosinositol pentakisphosphate <=> D-Glucose 6-phosphate + 1D-myo-Inositol 1,5-bis(diphosphate) 2,3,4,6-tetrakisphosphate

105403. R103482
   D-Glucono-1,5-lactone 6-phosphate + 1-Diphosinositol pentakisphosphate <=> D-Glucono-1,5-lactone + 1D-myo-Inositol 1,5-bis(diphosphate) 2,3,4,6-tetrakisphosphate

105404. R103813
   1D-myo-Inositol 1,3,4-trisphosphate + 1-Diphosinositol pentakisphosphate <=> D-myo-Inositol 1,3-bisphosphate + 1D-myo-Inositol 1,5-bis(diphosphate) 2,3,4,6-tetrakisphosphate

105405. R103814
   1D-myo-Inositol 1,3,4-trisphosphate + 1-Diphosinositol pentakisphosphate <=> D-myo-Inositol 3,4-bisphosphate + 1D-myo-Inositol 1,5-bis(diphosphate) 2,3,4,6-tetrakisphosphate

105406. R103910
   [Acetyl-CoA carboxylase] phosphate + 1-Diphosinositol pentakisphosphate <=> Tropomyosin + 1D-myo-Inositol 1,5-bis(diphosphate) 2,3,4,6-tetrakisphosphate

105407. R104009
   2-Acetyl-1-alkyl-sn-glycero-3-phosphate + 1-Diphosinositol pentakisphosphate <=> 1-Alkyl-2-acetyl-sn-glycerol + 1D-myo-Inositol 1,5-bis(diphosphate) 2,3,4,6-tetrakisphosphate

105408. R104131
   3'-Deoxydihydrostreptomycin 6-phosphate + 1-Diphosinositol pentakisphosphate <=> 3'-Deoxydihydrostreptomycin + 1D-myo-Inositol 1,5-bis(diphosphate) 2,3,4,6-tetrakisphosphate

105409. R104389
   1D-myo-Inositol 1,3,4,5-tetrakisphosphate + 1-Diphosinositol pentakisphosphate <=> 1D-myo-Inositol 1,3,4-trisphosphate + 1D-myo-Inositol 1,5-bis(diphosphate) 2,3,4,6-tetrakisphosphate

105410. R103684
   1D-myo-Inositol 1,3,4-trisphosphate + 1-Alkyl-2-acylglycerol <=> D-myo-Inositol 1,3-bisphosphate + 2-Acyl-1-alkyl-sn-glycero-3-phosphate

105411. R103687
   1D-myo-Inositol 1,3,4-trisphosphate + beta-D-Fructose 2-phosphate <=> beta-D-Fructose 2,6-bisphosphate + D-myo-Inositol 1,3-bisphosphate

105412. R103693
   1D-myo-Inositol 1,3,4-trisphosphate + 2-Dehydro-D-galactonate <=> 6-Phospho-2-dehydro-D-gluconate + D-myo-Inositol 1,3-bisphosphate

105413. R102564
   6-Phospho-2-dehydro-D-gluconate + Deoxy-5-methylcytidylate <=> 2-Dehydro-D-galactonate + 5-Methyldeoxycytidine diphosphate

105414. R102565
   6-Phospho-2-dehydro-D-gluconate + 5-Methyl-2'-deoxycytidine <=> 2-Dehydro-D-galactonate + Deoxy-5-methylcytidylate

105415. R102566
   6-Phospho-2-dehydro-D-gluconate + Deoxynucleoside diphosphate <=> Deoxynucleoside triphosphate + 2-Dehydro-D-galactonate

105416. R102567
   6-Phospho-2-dehydro-D-gluconate + S-Methyl-1-thio-D-glycerate <=> 2-Dehydro-D-galactonate + S-Methyl-3-phospho-1-thio-D-glycerate

105417. R102569
   6-Phospho-2-dehydro-D-gluconate + N-Acetyl-D-glucosamine 1-phosphate <=> 2-Dehydro-D-galactonate + N-Acetyl-D-glucosamine 1,6-bisphosphate

105418. R102570
   6-Phospho-2-dehydro-D-gluconate + 5-Hydroxymethyldeoxycytidylate <=> 2-Dehydro-D-galactonate + 2'-Deoxy-5-hydroxymethylcytidine-5'-diphosphate

105419. R102572
   6-Phospho-2-dehydro-D-gluconate + 5-(2-Hydroxyethyl)-4-methylthiazole <=> 2-Dehydro-D-galactonate + 4-Methyl-5-(2-phosphoethyl)thiazole

105420. R102573
   6-Phospho-2-dehydro-D-gluconate + (1-Ribosylimidazole)-4-acetate <=> 2-Dehydro-D-galactonate + 1-(5-Phosphoribosyl)imidazole-4-acetate

105421. R102574
   6-Phospho-2-dehydro-D-gluconate + 4-Amino-2-methyl-5-phosphomethylpyrimidine <=> 2-Dehydro-D-galactonate + 2-Methyl-4-amino-5-hydroxymethylpyrimidine diphosphate

105422. R102575
   6-Phospho-2-dehydro-D-gluconate + 6-Thioinosine-5'-monophosphate <=> 2-Dehydro-D-galactonate + 6-Mercaptopurine ribonucleoside 5'-diphosphate

105423. R102827
   Dihydrostreptomycin 6-phosphate + 6-Thioinosine-5'-monophosphate <=> Dihydrostreptomycin + 6-Mercaptopurine ribonucleoside 5'-diphosphate

105424. R103349
   alpha-D-Glucose 1,6-bisphosphate + 6-Thioinosine-5'-monophosphate <=> D-Glucose 6-phosphate + 6-Mercaptopurine ribonucleoside 5'-diphosphate

105425. R103474
   D-Glucono-1,5-lactone 6-phosphate + 6-Thioinosine-5'-monophosphate <=> D-Glucono-1,5-lactone + 6-Mercaptopurine ribonucleoside 5'-diphosphate

105426. R103741
   1D-myo-Inositol 1,3,4-trisphosphate + 6-Thioinosine-5'-monophosphate <=> D-myo-Inositol 1,3-bisphosphate + 6-Mercaptopurine ribonucleoside 5'-diphosphate

105427. R103742
   1D-myo-Inositol 1,3,4-trisphosphate + 6-Thioinosine-5'-monophosphate <=> D-myo-Inositol 3,4-bisphosphate + 6-Mercaptopurine ribonucleoside 5'-diphosphate

105428. R103902
   [Acetyl-CoA carboxylase] phosphate + 6-Thioinosine-5'-monophosphate <=> Tropomyosin + 6-Mercaptopurine ribonucleoside 5'-diphosphate

105429. R103988
   2-Acetyl-1-alkyl-sn-glycero-3-phosphate + 6-Thioinosine-5'-monophosphate <=> 1-Alkyl-2-acetyl-sn-glycerol + 6-Mercaptopurine ribonucleoside 5'-diphosphate

105430. R104107
   3'-Deoxydihydrostreptomycin 6-phosphate + 6-Thioinosine-5'-monophosphate <=> 3'-Deoxydihydrostreptomycin + 6-Mercaptopurine ribonucleoside 5'-diphosphate

105431. R104365
   1D-myo-Inositol 1,3,4,5-tetrakisphosphate + 6-Thioinosine-5'-monophosphate <=> 1D-myo-Inositol 1,3,4-trisphosphate + 6-Mercaptopurine ribonucleoside 5'-diphosphate

105432. R103685
   1D-myo-Inositol 1,3,4-trisphosphate + 1-Alkyl-2-acylglycerol <=> D-myo-Inositol 3,4-bisphosphate + 2-Acyl-1-alkyl-sn-glycero-3-phosphate

105433. R103688
   1D-myo-Inositol 1,3,4-trisphosphate + beta-D-Fructose 2-phosphate <=> beta-D-Fructose 2,6-bisphosphate + D-myo-Inositol 3,4-bisphosphate

105434. R103694
   1D-myo-Inositol 1,3,4-trisphosphate + 2-Dehydro-D-galactonate <=> 6-Phospho-2-dehydro-D-gluconate + D-myo-Inositol 3,4-bisphosphate

105435. R102576
   6-Phospho-2-dehydro-D-gluconate + Acadesine <=> 2-Dehydro-D-galactonate + 1-(5'-Phosphoribosyl)-5-amino-4-imidazolecarboxamide

105436. R102578
   6-Phospho-2-dehydro-D-gluconate + Calcium gluconate <=> D-Gluconic acid + 6-Phospho-D-gluconate + 2-Dehydro-D-galactonate

105437. R95770
   N-Acyl-D-mannosamine 6-phosphate + Calcium gluconate <=> D-Gluconic acid + 6-Phospho-D-gluconate + N-Acyl-D-mannosamine

105438. R95780
   N-Acyl-D-mannosamine 6-phosphate + Copper gluconate <=> D-Gluconic acid + 6-Phospho-D-gluconate + N-Acyl-D-mannosamine

105439. R95781
   N-Acyl-D-mannosamine 6-phosphate + Ferric gluconate <=> 2 D-Gluconic acid + 6-Phospho-D-gluconate + N-Acyl-D-mannosamine

105440. R95909
   alpha,alpha'-Trehalose 6-phosphate + Calcium gluconate <=> D-Gluconic acid + 6-Phospho-D-gluconate + alpha,alpha-Trehalose

105441. R95952
   alpha,alpha'-Trehalose 6-phosphate + Copper gluconate <=> D-Gluconic acid + 6-Phospho-D-gluconate + alpha,alpha-Trehalose

105442. R95953
   alpha,alpha'-Trehalose 6-phosphate + Ferric gluconate <=> 2 D-Gluconic acid + 6-Phospho-D-gluconate + alpha,alpha-Trehalose

105443. R97068
   Tropomyosin + Cellobionate <=> D-Gluconic acid + O-D-Mannosylprotein

105444. R97036
   Tropomyosin + Convalloside <=> O-D-Mannosylprotein + Convallatoxin

105445. R97047
   Tropomyosin + 3-O-alpha-D-Glucopyranosyl-L-rhamnopyranose <=> L-Rhamnose + O-D-Mannosylprotein

105446. R97079
   Tropomyosin + alpha,alpha-Trehalose <=> D-Glucose + O-D-Mannosylprotein

105447. R97121
   Tropomyosin + Glucomannan <=> Polysaccharide + O-D-Mannosylprotein

105448. R97123
   Tropomyosin + Glucosylated DNA <=> DNA + O-D-Mannosylprotein

105449. R97130
   Tropomyosin + Cellotetraose <=> Polysaccharide + O-D-Mannosylprotein

105450. R97137
   Tropomyosin + Maltohexaose <=> O-D-Mannosylprotein + Cellopentaose

105451. R97139
   Tropomyosin + Glucomannan longer by one mannose unit <=> Glucomannan + O-D-Mannosylprotein

105452. R96786
   Sphinganine + Glucomannan longer by one mannose unit <=> Glucomannan + D-Glucosyldihydrosphingosine

105453. R96904
   Sphinganine + Cellopentaose <=> Glucomannan + D-Glucosyldihydrosphingosine

105454. R97290
   Tropomyosin + Cellopentaose <=> Glucomannan + O-D-Mannosylprotein

105455. R97437
   Prunasin + Glucomannan <=> Polysaccharide + Amygdalin

105456. R89454
   Polysaccharide + k-Strophanthoside <=> Amylopectin + Cymarin

105457. R89436
   Cellopentaose <=> Amylopectin

105458. R128722
   H2O + Amylopectin <=> Cellobiose + Polysaccharide

105459. R106061
   dUDP + Maltose 6'-phosphate <=> Cellobiose + dUTP

105460. R106207
   dXDP + Maltose 6'-phosphate <=> Cellobiose + dXTP

105461. R106198
   dXDP + (Glycerophosphate)n <=> dXTP + Glycerophosphoglycerol

105462. R106199
   dXDP + 3'-Ribonucleotide <=> Nucleoside + dXTP

105463. R106200
   dXDP + Reduced FMN|FMNH2| <=> Reduced riboflavin + dXTP

105464. R106201
   dXDP + 5-Amino-6-(5'-phospho-D-ribitylamino)uracil <=> dXTP + 5-Amino-6-(1-D-ribitylamino)uracil

105465. R106202
   dXDP + Dihydrostreptomycin 6,3''-bis-phosphate <=> Dihydrostreptomycin 6-phosphate + dXTP

105466. R99293
   Thiamin monophosphate + Dihydrostreptomycin 6,3''-bis-phosphate <=> Thiamin diphosphate + Dihydrostreptomycin 6-phosphate

105467. R99459
   alpha,alpha-Trehalose + Dihydrostreptomycin 6-phosphate <=> alpha,alpha'-Trehalose 6-phosphate + Dihydrostreptomycin

105468. R95815
   alpha,alpha'-Trehalose 6-phosphate + Cyanidin 3-O-(beta-D-xylosyl-(1->2)-beta-D-galactoside) <=> D-Glucose 6-phosphate + Cyanidin 3-O-(6''-glucosyl-2''-xylosylgalactoside)

105469. R31298
   Quinate + Cyanidin 3-O-[6-O-(6-O-4-hydroxycinnamoyl-beta-D-glucosyl)-2-O-beta-D-xylosyl-beta-D-galactoside] <=> Cyanidin 3-O-(6''-glucosyl-2''-xylosylgalactoside) + p-Coumaroyl quinic acid

105470. R31299
   Quinate + Cyanidin 3-O-[6-O-(6-O-4-hydroxycinnamoyl-beta-D-glucosyl)-2-O-beta-D-xylosyl-beta-D-galactoside] <=> Cyanidin 3-O-(6''-glucosyl-2''-xylosylgalactoside) + 4-p-Coumaroylquinic acid

105471. R96927
   Sphinganine + Cyanidin 3-O-(6''-glucosyl-2''-xylosylgalactoside) <=> D-Glucosyldihydrosphingosine + Cyanidin 3-O-(beta-D-xylosyl-(1->2)-beta-D-galactoside)

105472. R97050
   Tropomyosin + Cyanidin 3-O-(beta-D-xylosyl-(1->2)-beta-D-galactoside) <=> D-Xylosylprotein + Chrysanthemin

105473. R97037
   Tropomyosin + Pelargonidin 3-O-beta-D-sambubioside <=> D-Xylosylprotein + Pelargonidin 3-O-glucoside

105474. R97038
   Tropomyosin + Delphinidin 3-O-beta-D-sambubioside <=> D-Xylosylprotein + Delphinidin 3-O-glucoside

105475. R97039
   Tropomyosin + Pelargonidin 5-O-beta-D-glucoside 3-O-beta-D-sambubioside <=> D-Xylosylprotein + Pelargonin

105476. R97040
   Tropomyosin + Cyanidin 5-O-beta-D-glucoside 3-O-beta-D-sambubioside <=> D-Xylosylprotein + Cyanin

105477. R97134
   Tropomyosin + Flavonol 3-O-D-xylosylglycoside <=> D-Xylosylprotein + Flavonol 3-O-D-galactoside

105478. R97223
   Tropomyosin + Indol-3-ylacetyl-myo-inositol L-arabinoside <=> D-Xylosylprotein + Indole-3-acetyl-myo-inositol

105479. R97299
   Tropomyosin + Pradimicin A <=> D-Xylosylprotein + Pradimicin B

105480. R97300
   Tropomyosin + Pradimicin C <=> D-Xylosylprotein + Dexylosylpradimicin C

105481. R97301
   Tropomyosin + Benanomicin A <=> D-Xylosylprotein + Dexylosylbenanomicin A

105482. R97302
   Tropomyosin + Arabino-galactose <=> D-Glucose + D-Xylosylprotein

105483. R97307
   Tropomyosin + Proacaciberin <=> D-Xylosylprotein + Proacacipetalin

105484. R97314
   Tropomyosin + Anthemis glycoside A <=> D-Xylosylprotein + Anthemis glycoside B

105485. R97332
   Tropomyosin + Quercetin 3-(2G-xylosylrutinoside) <=> D-Xylosylprotein + Rutin

105486. R97337
   Tropomyosin + Paeonolide <=> D-Xylosylprotein + Paeonoside

105487. R97356
   Tropomyosin + Quercetin 3-O-[beta-D-xylosyl-(1->2)-beta-D-glucoside] <=> D-Xylosylprotein + Quercetin 3-O-glucoside

105488. R110680
   D-Xylosylprotein + Tricalcium phosphate <=> Orthophosphate + D-Xylose + [Acetyl-CoA carboxylase] phosphate

105489. R99281
   Thiamin monophosphate + [Acetyl-CoA carboxylase] phosphate <=> Thiamin diphosphate + Tropomyosin

105490. R95820
   alpha,alpha'-Trehalose 6-phosphate + Thiamin monophosphate <=> Thiamin diphosphate + alpha,alpha-Trehalose

105491. R98510
   O-Phospho-L-serine + Thiamin monophosphate <=> L-Serine + Thiamin diphosphate

105492. R87863
   Thiamine + O-Phospho-L-serine <=> L-Serine + Thiamin monophosphate

105493. R89134
   (R)-Mevalonate + O-Phospho-L-serine <=> L-Serine + (R)-5-Phosphomevalonate

105494. R98516
   O-Phospho-L-serine + Guanosine 3',5'-bis(diphosphate) <=> L-Serine + Guanosine 3'-diphosphate 5'-triphosphate

105495. R88374
   Guanosine + Guanosine 3'-diphosphate 5'-triphosphate <=> GDP + GTP

105496. R93332
   Deoxyribonucleotide + Guanosine 3'-diphosphate 5'-triphosphate <=> GTP + Deoxynucleoside triphosphate

105497. R93303
   Deoxyribonucleotide + dCDP <=> Deoxynucleoside triphosphate + Deoxycytidine

105498. R93327
   Deoxyribonucleotide + (5')ppPur-mRNA <=> tRNA + Deoxynucleoside triphosphate

105499. R95763
   N-Acyl-D-mannosamine 6-phosphate + Deoxynucleoside diphosphate <=> N-Acyl-D-mannosamine + Deoxynucleoside triphosphate

105500. R94146
   N-Acyl-D-mannosamine + Dihydroneopterin phosphate <=> N-Acyl-D-mannosamine 6-phosphate + 2-Amino-4-hydroxy-6-(D-erythro-1,2,3-trihydroxypropyl)-7,8-dihydropteridine

105501. R91708
   Pyridoxamine + Dihydroneopterin phosphate <=> Pyridoxamine phosphate + 2-Amino-4-hydroxy-6-(D-erythro-1,2,3-trihydroxypropyl)-7,8-dihydropteridine

105502. R92396
   2-Deoxy-D-glucose + Dihydroneopterin phosphate <=> 2-Amino-4-hydroxy-6-(D-erythro-1,2,3-trihydroxypropyl)-7,8-dihydropteridine + 2-Deoxy-D-glucose 6-phosphate

105503. R94881
   beta-D-Fructose 2,6-bisphosphate + 2-Amino-4-hydroxy-6-(D-erythro-1,2,3-trihydroxypropyl)-7,8-dihydropteridine <=> beta-D-Fructose 2-phosphate + Dihydroneopterin phosphate

105504. R94879
   beta-D-Fructose 2,6-bisphosphate + Tricalcium phosphate <=> Orthophosphate + Diphosphate + beta-D-Fructose 2-phosphate

105505. R94883
   beta-D-Fructose 2,6-bisphosphate + 3-beta-D-Galactosyl-sn-glycerol <=> beta-D-Fructose 2-phosphate + alpha-D-Galactosyl-(1,1')-sn-glycerol 3-phosphate

105506. R94885
   beta-D-Fructose 2,6-bisphosphate + Deoxyinosine <=> beta-D-Fructose 2-phosphate + 2'-Deoxyinosine 5'-phosphate

105507. R94886
   beta-D-Fructose 2,6-bisphosphate + 1-Deoxy-D-xylulose <=> beta-D-Fructose 2-phosphate + 1-Deoxy-D-xylulose 5-phosphate

105508. R94887
   beta-D-Fructose 2,6-bisphosphate + alpha-Ribazole <=> beta-D-Fructose 2-phosphate + N1-(5-Phospho-alpha-D-ribosyl)-5,6-dimethylbenzimidazole

105509. R94889
   beta-D-Fructose 2,6-bisphosphate + N-Acetyl-O-demethylpuromycin <=> beta-D-Fructose 2-phosphate + N-Acetyl-O-demethylpuromycin-5'-phosphate

105510. R94890
   beta-D-Fructose 2,6-bisphosphate + 4-Hydroxy-L-threonine <=> beta-D-Fructose 2-phosphate + O-Phospho-4-hydroxy-L-threonine

105511. R94891
   beta-D-Fructose 2,6-bisphosphate + Arbutin <=> beta-D-Fructose 2-phosphate + Arbutin 6-phosphate

105512. R94893
   beta-D-Fructose 2,6-bisphosphate + Betamethasone <=> beta-D-Fructose 2-phosphate + Dexamethasone sodium phosphate

105513. R94894
   beta-D-Fructose 2,6-bisphosphate + 2-Deoxy-5-keto-D-gluconic acid <=> beta-D-Fructose 2-phosphate + 2-Deoxy-5-keto-D-gluconic acid 6-phosphate

105514. R94895
   beta-D-Fructose 2,6-bisphosphate + D-glycero-beta-D-manno-Heptose 1-phosphate <=> beta-D-Fructose 2-phosphate + D-glycero-beta-D-manno-Heptose 1,7-bisphosphate

105515. R94896
   beta-D-Fructose 2,6-bisphosphate + Trichloroethanol <=> beta-D-Fructose 2-phosphate + Triclofos

105516. R94898
   beta-D-Fructose 2,6-bisphosphate + 2'-Deoxy-5-hydroxymethylcytidine-5'-diphosphate <=> beta-D-Fructose 2-phosphate + 2'-Deoxy-5-hydroxymethylcytidine-5'-triphosphate

105517. R94899
   beta-D-Fructose 2,6-bisphosphate + Kanosamine <=> beta-D-Fructose 2-phosphate + Kanosamine 6-phosphate

105518. R94900
   beta-D-Fructose 2,6-bisphosphate + L-Arabinose <=> D-Arabinose 5-phosphate + beta-D-Fructose 2-phosphate

105519. R94901
   beta-D-Fructose 2,6-bisphosphate + 2(alpha-D-Mannosyl)-D-glycerate <=> beta-D-Fructose 2-phosphate + 2-(alpha-D-Mannosyl)-3-phosphoglycerate

105520. R94903
   beta-D-Fructose 2,6-bisphosphate + 2-(beta-D-Glucosyl)-sn-glycerol <=> beta-D-Fructose 2-phosphate + 2-(alpha-D-Galactosyl)-sn-glycerol 3-phosphate

105521. R94906
   beta-D-Fructose 2,6-bisphosphate + 5-Fluorodeoxyuridine <=> beta-D-Fructose 2-phosphate + 5-Fluorodeoxyuridine monophosphate

105522. R100454
   Streptidine 6-phosphate + beta-D-Fructose 2-phosphate <=> beta-D-Fructose 2,6-bisphosphate + Streptidine

105523. R100789
   Streptomycin 6-phosphate + beta-D-Fructose 2-phosphate <=> Streptomycin + beta-D-Fructose 2,6-bisphosphate

105524. R99055
   Polyprenyl phosphate + Streptomycin 3''-phosphate <=> Geranyl diphosphate + Streptomycin

105525. R99008
   Polyprenyl phosphate + N-Acetyl-D-glucosamine 1,6-bisphosphate <=> Geranyl diphosphate + N-Acetyl-D-glucosamine 6-phosphate

105526. R99013
   Polyprenyl phosphate + L-Fucose 1-phosphate <=> Geranyl diphosphate + L-Rhamnose

105527. R99018
   Polyprenyl phosphate + 1-(5-Phosphoribosyl)imidazole-4-acetate <=> Geranyl diphosphate + (1-Ribosylimidazole)-4-acetate

105528. R99021
   Polyprenyl phosphate + 5'-Phospho-DNA <=> DNA + Geranyl diphosphate

105529. R99025
   Polyprenyl phosphate + Cytidine 2'-phosphate <=> Geranyl diphosphate + Cytidine

105530. R99032
   Polyprenyl phosphate + Shikimate 3-phosphate <=> Geranyl diphosphate + Shikimate

105531. R99034
   Polyprenyl phosphate + (6S)-6beta-Hydroxy-1,4,5,6-tetrahydronicotinamide-adenine dinucleotide phosphate <=> Geranyl diphosphate + (6S)-6beta-Hydroxy-1,4,5,6-tetrahydronicotinamide-adenine dinucleotide

105532. R99036
   Polyprenyl phosphate + 2,3,2'3'-Tetrakis(3-hydroxytetradecanoyl)-D-glucosaminyl-1,6-beta-D-glucosamine 1,4'-bisphosphate <=> Geranyl diphosphate + Lipid A disaccharide

105533. R99044
   Polyprenyl phosphate + Nucleoside 2'-phosphate <=> Geranyl diphosphate + Nucleoside

105534. R99046
   Polyprenyl phosphate + 3'-Phosphopolynucleotide <=> tRNA + Geranyl diphosphate

105535. R99047
   Polyprenyl phosphate + D-Erythritol 4-phosphate <=> Geranyl diphosphate + Erythritol

105536. R99048
   Polyprenyl phosphate + Deoxy-5-methylcytidylate <=> Geranyl diphosphate + 5-Methyl-2'-deoxycytidine

105537. R95892
   alpha,alpha'-Trehalose 6-phosphate + 5-Methyl-2'-deoxycytidine <=> alpha,alpha-Trehalose + Deoxy-5-methylcytidylate

105538. R94403
   D-Mannitol 1-phosphate + Deoxy-5-methylcytidylate <=> Mannitol + 5-Methyldeoxycytidine diphosphate

105539. R95762
   N-Acyl-D-mannosamine 6-phosphate + Deoxy-5-methylcytidylate <=> N-Acyl-D-mannosamine + 5-Methyldeoxycytidine diphosphate

105540. R95891
   alpha,alpha'-Trehalose 6-phosphate + Deoxy-5-methylcytidylate <=> alpha,alpha-Trehalose + 5-Methyldeoxycytidine diphosphate

105541. R96096
   dCDP + 5-Methyl-2'-deoxycytidine <=> Deoxycytidine + 5-Methyldeoxycytidine diphosphate

105542. R98536
   O-Phospho-L-serine + Deoxy-5-methylcytidylate <=> L-Serine + 5-Methyldeoxycytidine diphosphate

105543. R99183
   D-Ribitol 5-phosphate + Deoxy-5-methylcytidylate <=> Xylitol + 5-Methyldeoxycytidine diphosphate

105544. R99353
   Thiamin monophosphate + 5-Methyldeoxycytidine diphosphate <=> Thiamin triphosphate + 5-Methyl-2'-deoxycytidine

105545. R99356
   Thiamin monophosphate + 5'-Phosphonucleoside 3'-diphosphate <=> 5'-Phosphomononucleotide + Thiamin triphosphate

105546. R96432
   Nucleoside + 3'-Deoxydihydrostreptomycin 6,3''-bis-phosphate <=> 5'-Phosphomononucleotide + 3'-Deoxydihydrostreptomycin 3''-phosphate

105547. R96435
   Nucleoside + 3'-Phosphoadenylylselenate <=> 5'-Phosphomononucleotide + Adenylylselenate

105548. R96436
   Nucleoside + 3'-CMP <=> 5'-Phosphomononucleotide + Cytidine

105549. R96437
   Nucleoside + Phosphatidylinositol-3,4,5-trisphosphate <=> 5'-Phosphomononucleotide + 1-Phosphatidyl-D-myo-inositol 4,5-bisphosphate

105550. R96438
   Nucleoside + Phosphatidylinositol-3,4,5-trisphosphate <=> 5'-Phosphomononucleotide + 1-Phosphatidyl-1D-myo-inositol 3,5-bisphosphate

105551. R96439
   Nucleoside + Guanosine 3'-phosphate <=> 5'-Phosphomononucleotide + Guanosine

105552. R96440
   Nucleoside + Adenosyl cobinamide phosphate <=> 5'-Phosphomononucleotide + Adenosyl cobinamide

105553. R96441
   Nucleoside + Clindamycin phosphate <=> 5'-Phosphomononucleotide + Clindamycin

105554. R96444
   Nucleoside + D-glycero-beta-D-manno-Heptose 1,7-bisphosphate <=> 5'-Phosphomononucleotide + D-glycero-beta-D-manno-Heptose 7-phosphate

105555. R96445
   Nucleoside + 1-Phosphatidyl-1D-myo-inositol 3,5-bisphosphate <=> 5'-Phosphomononucleotide + 1-Phosphatidyl-1D-myo-inositol 3-phosphate

105556. R96447
   Nucleoside + Nicotinic acid adenine dinucleotide phosphate <=> 5'-Phosphomononucleotide + Deamino-NAD+

105557. R98121
   Deoxycytidine + 5'-Phosphonucleoside 3'-diphosphate <=> 5'-Phosphomononucleotide + dCDP

105558. R100662
   (2E,6E)-Farnesol + 5'-Phosphonucleoside 3'-diphosphate <=> 5'-Phosphomononucleotide + trans,trans-Farnesyl diphosphate

105559. R104653
   4-Amino-5-hydroxymethyl-2-methylpyrimidine + 5'-Phosphonucleoside 3'-diphosphate <=> 5'-Phosphomononucleotide + 2-Methyl-4-amino-5-hydroxymethylpyrimidine diphosphate

105560. R105559
   2-Amino-4-hydroxy-6-hydroxymethyl-7,8-dihydropteridine + 5'-Phosphonucleoside 3'-diphosphate <=> 5'-Phosphomononucleotide + 2-Amino-7,8-dihydro-4-hydroxy-6-(diphosphooxymethyl)pteridine

105561. R105574
   2,5-Diamino-6-(5-phospho-D-ribosylamino)pyrimidin-4(3H)-one + 5'-Phosphonucleoside 3'-diphosphate <=> 5'-Phosphomononucleotide + 2,5-Diaminopyrimidine nucleoside triphosphate

105562. R106720
   Phytol + 5'-Phosphonucleoside 3'-diphosphate <=> 5'-Phosphomononucleotide + Phytyl diphosphate

105563. R106780
   Prenol + 5'-Phosphonucleoside 3'-diphosphate <=> 5'-Phosphomononucleotide + Dimethylallyl diphosphate

105564. R107319
   Geraniol + 5'-Phosphonucleoside 3'-diphosphate <=> 5'-Phosphomononucleotide + Geranyl diphosphate

105565. R108861
   Xanthosine + 5'-Phosphonucleoside 3'-diphosphate <=> 5'-Phosphomononucleotide + XDP

105566. R95830
   alpha,alpha'-Trehalose 6-phosphate + XDP <=> XTP + alpha,alpha-Trehalose

105567. R94647
   Xanthosine 5'-phosphate + dCDP <=> XTP + Deoxycytidine

105568. R94671
   Xanthosine 5'-phosphate + (5')ppPur-mRNA <=> tRNA + XTP

105569. R94676
   Xanthosine 5'-phosphate + Guanosine 3'-diphosphate 5'-triphosphate <=> GTP + XTP

105570. R98517
   O-Phospho-L-serine + XDP <=> L-Serine + XTP

105571. R98519
   O-Phospho-L-serine + dUDP <=> L-Serine + dUTP

105572. R94381
   D-Mannitol 1-phosphate + dUDP <=> Mannitol + dUTP

105573. R88698
   Mannitol + Gal-alpha1->3(Fuc-alpha1->2)Gal-beta1->3GlcNAc-beta1->3LacCer <=> Melibiitol + Fuc-alpha1->2Gal-beta1->3GlcNAc-beta1->3Gal-beta1->4Glc-beta1-1'Cer

105574. R88701
   Mannitol + alpha-D-Mannosyl-beta-D-mannosyl-diacetylchitobiosyldiphosphodolichol <=> alpha-D-Mannosylchitobiosyldiphosphodolichol + Melibiitol

105575. R90964
   Raffinose + alpha-D-Mannosyl-beta-D-mannosyl-diacetylchitobiosyldiphosphodolichol <=> alpha-D-Mannosylchitobiosyldiphosphodolichol + Lychnose

105576. R96889
   Sphinganine + alpha-D-Mannosyl-beta-D-mannosyl-diacetylchitobiosyldiphosphodolichol <=> D-Glucosyldihydrosphingosine + alpha-D-Mannosylchitobiosyldiphosphodolichol

105577. R96784
   Sphinganine + Maltohexaose <=> D-Glucosyldihydrosphingosine + Cellopentaose

105578. R96790
   Sphinganine + D-Mannosyl-L-rhamnosyl-D-galactose-1-diphospholipid <=> D-Glucosyldihydrosphingosine + alpha-L-Rhamnosyl-(1->3)-alpha-D-galactosyl-diphosphoundecaprenol

105579. R90883
   Raffinose + D-Mannosyl-L-rhamnosyl-D-galactose-1-diphospholipid <=> Lychnose + alpha-L-Rhamnosyl-(1->3)-alpha-D-galactosyl-diphosphoundecaprenol

105580. R97143
   Tropomyosin + D-Mannosyl-L-rhamnosyl-D-galactose-1-diphospholipid <=> O-D-Mannosylprotein + alpha-L-Rhamnosyl-(1->3)-alpha-D-galactosyl-diphosphoundecaprenol

105581. R97447
   Prunasin + D-Mannosyl-L-rhamnosyl-D-galactose-1-diphospholipid <=> Amygdalin + alpha-L-Rhamnosyl-(1->3)-alpha-D-galactosyl-diphosphoundecaprenol

105582. R107042
   Sorbose + D-Mannosyl-L-rhamnosyl-D-galactose-1-diphospholipid <=> alpha-L-Rhamnosyl-(1->3)-alpha-D-galactosyl-diphosphoundecaprenol + Melibiulose

105583. R107472
   Nigerose + D-Mannosyl-L-rhamnosyl-D-galactose-1-diphospholipid <=> Galactogen + alpha-L-Rhamnosyl-(1->3)-alpha-D-galactosyl-diphosphoundecaprenol

105584. R107440
   Nigerose + Turanose <=> Sorbose + Galactogen

105585. R105072
   1D-myo-Inositol 1,3,4,5,6-pentakisphosphate + Sorbose <=> Sorbose 1-phosphate + 1D-myo-Inositol 1,3,4,6-tetrakisphosphate

105586. R105073
   1D-myo-Inositol 1,3,4,5,6-pentakisphosphate + Sorbose <=> Sorbose 1-phosphate + 1D-myo-Inositol 3,4,5,6-tetrakisphosphate

105587. R105464
   1-Guanidino-1-deoxy-scyllo-inositol 4-phosphate + Sorbose <=> Sorbose 1-phosphate + 1-Guanidino-1-deoxy-scyllo-inositol

105588. R105729
   XDP + Sorbose 1-phosphate <=> XTP + Sorbose

105589. R106071
   dUDP + Sorbose 1-phosphate <=> dUTP + Sorbose

105590. R106217
   dXDP + Sorbose 1-phosphate <=> dXTP + Sorbose

105591. R106203
   dXDP + Dihydrostreptomycin 6,3''-bis-phosphate <=> dXTP + Dihydrostreptomycin 3''-phosphate

105592. R106204
   dXDP + N-Acetyl-D-glucosamine 1,6-bisphosphate <=> N-Acetyl-D-glucosamine 6-phosphate + dXTP

105593. R106205
   dXDP + N-Acetyl-D-glucosamine 1,6-bisphosphate <=> dXTP + N-Acetyl-D-glucosamine 1-phosphate

105594. R106206
   dXDP + L-Fucose 1-phosphate <=> L-Rhamnose + dXTP

105595. R106208
   dXDP + Uridine 2'-phosphate <=> Uridine + dXTP

105596. R106209
   dXDP + 1-(5-Phosphoribosyl)imidazole-4-acetate <=> dXTP + (1-Ribosylimidazole)-4-acetate

105597. R106210
   dXDP + 3-Phosphonooxypyruvate <=> Hydroxypyruvate + dXTP

105598. R106212
   dXDP + 5'-Phospho-DNA <=> DNA + dXTP

105599. R106213
   dXDP + N-Glycolyl-D-mannosamine 6-phosphate <=> dXTP + N-Glycolyl-D-glucosamine

105600. R106214
   dXDP + Ceramide 1-phosphate <=> N-Acylsphingosine + dXTP

105601. R106215
   dXDP + Cytidine 2'-phosphate <=> Cytidine + dXTP

105602. R106216
   dXDP + 3-Deoxy-D-manno-octulosonate 8-phosphate <=> 3-Deoxy-D-manno-octulosonate + dXTP

105603. R102020
   3-Deoxy-D-manno-octulosonate + 1-Guanidino-1-deoxy-scyllo-inositol 4-phosphate <=> 1-Guanidino-1-deoxy-scyllo-inositol + 3-Deoxy-D-manno-octulosonate 8-phosphate

105604. R99259
   Thiamin monophosphate + 1-Guanidino-1-deoxy-scyllo-inositol 4-phosphate <=> Thiamin diphosphate + 1-Guanidino-1-deoxy-scyllo-inositol

105605. R99457
   alpha,alpha-Trehalose + 1-Guanidino-1-deoxy-scyllo-inositol 4-phosphate <=> alpha,alpha'-Trehalose 6-phosphate + 1-Guanidino-1-deoxy-scyllo-inositol

105606. R99582
   D-Fructose 1-phosphate + 1-Guanidino-1-deoxy-scyllo-inositol 4-phosphate <=> D-Fructose 1,6-bisphosphate + 1-Guanidino-1-deoxy-scyllo-inositol

105607. R102360
   Phytic acid + 1-Guanidino-1-deoxy-scyllo-inositol 4-phosphate <=> 1-Guanidino-1-deoxy-scyllo-inositol + 1-Diphosinositol pentakisphosphate

105608. R103101
   Guanosine 3',5'-bis(diphosphate) + 1-Guanidino-1-deoxy-scyllo-inositol 4-phosphate <=> 1-Guanidino-1-deoxy-scyllo-inositol + Guanosine 3'-diphosphate 5'-triphosphate

105609. R104176
   3'-Deoxydihydrostreptomycin 6-phosphate + 1-Guanidino-1-deoxy-scyllo-inositol 4-phosphate <=> 1-Guanidino-1-deoxy-scyllo-inositol + 3'-Deoxydihydrostreptomycin 3'alpha,6-bisphosphate

105610. R104574
   4-Amino-5-hydroxymethyl-2-methylpyrimidine + 1-Guanidino-1-deoxy-scyllo-inositol 4-phosphate <=> 1-Guanidino-1-deoxy-scyllo-inositol + 4-Amino-2-methyl-5-phosphomethylpyrimidine

105611. R105426
   1-Guanidino-1-deoxy-scyllo-inositol 4-phosphate + Isopentenyl adenosine <=> 1-Guanidino-1-deoxy-scyllo-inositol + N6-(delta2-Isopentenyl)-adenosine 5'-monophosphate

105612. R105427
   1-Guanidino-1-deoxy-scyllo-inositol 4-phosphate + trans-Zeatin riboside diphosphate <=> 1-Guanidino-1-deoxy-scyllo-inositol + trans-Zeatin riboside triphosphate

105613. R104708
   Dihydrostreptomycin 3'alpha,6-bisphosphate + trans-Zeatin riboside diphosphate <=> Dihydrostreptomycin 3'alpha-phosphate + trans-Zeatin riboside triphosphate

105614. R104960
   1D-myo-Inositol 1,3,4,5,6-pentakisphosphate + trans-Zeatin riboside diphosphate <=> 1D-myo-Inositol 1,3,4,5-tetrakisphosphate + trans-Zeatin riboside triphosphate

105615. R104301
   1D-myo-Inositol 1,3,4,5-tetrakisphosphate + trans,trans-Farnesyl phosphate <=> trans,trans-Farnesyl diphosphate + 1D-myo-Inositol 1,3,4-trisphosphate

105616. R103696
   1D-myo-Inositol 1,3,4-trisphosphate + 1-Alkenyl-2-acylglycerol <=> D-myo-Inositol 1,3-bisphosphate + 2-Acyl-1-(1-alkenyl)-sn-glycero-3-phosphate

105617. R103228
   Guanosine 3',5'-bis(diphosphate) + 2-Acyl-1-(1-alkenyl)-sn-glycero-3-phosphate <=> 1-Alkenyl-2-acylglycerol + Guanosine 3'-diphosphate 5'-triphosphate

105618. R103327
   alpha-D-Glucose 1,6-bisphosphate + 1-Alkenyl-2-acylglycerol <=> D-Glucose 6-phosphate + 2-Acyl-1-(1-alkenyl)-sn-glycero-3-phosphate

105619. R103403
   sn-Glycero-3-phosphoethanolamine + 2-Acyl-1-(1-alkenyl)-sn-glycero-3-phosphate <=> 2-Acyl-sn-glycerol 3-phosphate + 1-(1-Alkenyl)-sn-glycero-3-phosphoethanolamine

105620. R99810
   D-Ribose 5-diphosphate + 2-Acyl-sn-glycerol 3-phosphate <=> 2-Acylglycerol + Ribose triphosphate

105621. R100268
   D-Arabinose 5-phosphate + 2-Acylglycerol <=> 2-Acyl-sn-glycerol 3-phosphate + L-Arabinose

105622. R100444
   Streptidine 6-phosphate + 2-Acylglycerol <=> Streptidine + 2-Acyl-sn-glycerol 3-phosphate

105623. R100779
   Streptomycin 6-phosphate + 2-Acylglycerol <=> Streptomycin + 2-Acyl-sn-glycerol 3-phosphate

105624. R101332
   Orthophosphoric monoester + 2-Acyl-sn-glycerol 3-phosphate <=> 2-Acylglycerol + Monoterpenyl diphosphate

105625. R101928
   Nicotinate D-ribonucleotide + 2-Acylglycerol <=> 2-Acyl-sn-glycerol 3-phosphate + Nicotinate D-ribonucleoside

105626. R102087
   3-Deoxy-D-manno-octulosonate + 2-Acyl-sn-glycerol 3-phosphate <=> 2-Acylglycerol + 3-Deoxy-D-manno-octulosonate 8-phosphate

105627. R102440
   Phytic acid + 2-Acyl-sn-glycerol 3-phosphate <=> 2-Acylglycerol + 1-Diphosinositol pentakisphosphate

105628. R102799
   Dihydrostreptomycin 6-phosphate + 2-Acylglycerol <=> Dihydrostreptomycin + 2-Acyl-sn-glycerol 3-phosphate

105629. R103178
   Guanosine 3',5'-bis(diphosphate) + 2-Acyl-sn-glycerol 3-phosphate <=> 2-Acylglycerol + Guanosine 3'-diphosphate 5'-triphosphate

105630. R103313
   alpha-D-Glucose 1,6-bisphosphate + 2-Acylglycerol <=> D-Glucose 6-phosphate + 2-Acyl-sn-glycerol 3-phosphate

105631. R103967
   2-Acetyl-1-alkyl-sn-glycero-3-phosphate + 2-Acylglycerol <=> 1-Alkyl-2-acetyl-sn-glycerol + 2-Acyl-sn-glycerol 3-phosphate

105632. R103720
   1D-myo-Inositol 1,3,4-trisphosphate + 1-Alkyl-2-acetyl-sn-glycerol <=> 2-Acetyl-1-alkyl-sn-glycero-3-phosphate + D-myo-Inositol 1,3-bisphosphate

105633. R103721
   1D-myo-Inositol 1,3,4-trisphosphate + 1-Alkyl-2-acetyl-sn-glycerol <=> 2-Acetyl-1-alkyl-sn-glycero-3-phosphate + D-myo-Inositol 3,4-bisphosphate

105634. R103921
   2-Acetyl-1-alkyl-sn-glycero-3-phosphate + Isopentenyl adenosine <=> 1-Alkyl-2-acetyl-sn-glycerol + N6-(delta2-Isopentenyl)-adenosine 5'-monophosphate

105635. R103930
   2-Acetyl-1-alkyl-sn-glycero-3-phosphate + di-trans,poly-cis-Undecaprenol <=> all-trans-Undecaprenyl phosphate + 1-Alkyl-2-acetyl-sn-glycerol

105636. R103933
   2-Acetyl-1-alkyl-sn-glycero-3-phosphate + Clitidine <=> 1-Alkyl-2-acetyl-sn-glycerol + Clitidine 5'-phosphate

105637. R103934
   2-Acetyl-1-alkyl-sn-glycero-3-phosphate + N7-Methylguanosine <=> 1-Alkyl-2-acetyl-sn-glycerol + 7-Methylguanosine 5'-phosphate

105638. R103936
   2-Acetyl-1-alkyl-sn-glycero-3-phosphate + trans,trans-Farnesyl phosphate <=> trans,trans-Farnesyl diphosphate + 1-Alkyl-2-acetyl-sn-glycerol

105639. R103942
   2-Acetyl-1-alkyl-sn-glycero-3-phosphate + O-Alkylglycerone <=> O-Alkylglycerone phosphate + 1-Alkyl-2-acetyl-sn-glycerol

105640. R103164
   Guanosine 3',5'-bis(diphosphate) + O-Alkylglycerone phosphate <=> O-Alkylglycerone + Guanosine 3'-diphosphate 5'-triphosphate

105641. R103270
   alpha-D-Glucose 1,6-bisphosphate + O-Alkylglycerone <=> D-Glucose 6-phosphate + O-Alkylglycerone phosphate

105642. R104049
   3'-Deoxydihydrostreptomycin 6-phosphate + O-Alkylglycerone <=> O-Alkylglycerone phosphate + 3'-Deoxydihydrostreptomycin

105643. R104222
   3'-Deoxydihydrostreptomycin 6-phosphate + O-Alkylglycerone phosphate <=> O-Alkylglycerone + 3'-Deoxydihydrostreptomycin 3'alpha,6-bisphosphate

105644. R104308
   1D-myo-Inositol 1,3,4,5-tetrakisphosphate + O-Alkylglycerone <=> 1D-myo-Inositol 1,3,4-trisphosphate + O-Alkylglycerone phosphate

105645. R103697
   1D-myo-Inositol 1,3,4-trisphosphate + 1-Alkenyl-2-acylglycerol <=> D-myo-Inositol 3,4-bisphosphate + 2-Acyl-1-(1-alkenyl)-sn-glycero-3-phosphate

105646. R103975
   2-Acetyl-1-alkyl-sn-glycero-3-phosphate + 1-Alkenyl-2-acylglycerol <=> 1-Alkyl-2-acetyl-sn-glycerol + 2-Acyl-1-(1-alkenyl)-sn-glycero-3-phosphate

105647. R104092
   3'-Deoxydihydrostreptomycin 6-phosphate + 1-Alkenyl-2-acylglycerol <=> 3'-Deoxydihydrostreptomycin + 2-Acyl-1-(1-alkenyl)-sn-glycero-3-phosphate